Hexuronide and Hexuronate Degradation (SMP0437493)

Organism: Prevotella denticola DSM 20614 = JCM 13449
Category: Metabolite Pathway / Metabolic
Propagated by homology from SMP0000854

Description:
Beta-D-glucuronosides, D-glucuronate and D-fructuronate can be used as a source of carbon for E.coli. They are imported into E.coli's periplasmic space by membrane-associated protein (UidC/gusC), and are further imported into cytoplasm by hydrogen symporter. Beta-glucuronides undergoes hydrolysis by beta-D-glucuronidase to form D-glucuronate. D-glucuronate is isomerized by D-glucuronate isomerase to form D-fructuronate. D-fructuronate is further reduced to D-mannonate by D-mannonate oxidoreductase. D-mannonate dehydratase dehydrated to yield 2-dehydro-3-deoxy-D-gluconate. At this point, a common enzyme, 2-keto-3-deoxygluconokinase, phosphorylates 2-dehydro-3-deoxy-D-gluconate to yield 2-dehydro-3-deoxy-D-gluconate-6-phosphate. This product is then process by KHG/KDPG aldolase which in turn produces D-Glyceraldehyde 3-phosphate and Pyruvic Acid which then go into their respective sub pathways: glycolysis and pyruvate dehydrogenase. The pathway can also start from 3 other points: a hydrogen ion symporter (gluconate/fructuronate transporter GntP) of D-fructuronate, a hydrogen ion symporter (Hexuronate transporter) of aldehydo-D-galacturonate that spontaneously turns into D-tagaturonate. This compound can also be obtained by the reaction of aldehydo-L-galactonate with a NAD dependent l-galactonate oxidoreductase resulting in the release of NADH, hydrogen ion. Tagaturonate then undergoes an NADH-dependent reduction to D-altronate through an altronate oxidoreductase. D-altronate undergoes dehydration to yield 2-dehydro-3-deoxy-D-gluconate, the third and last point where the reaction can start from a hydrogen symporter of a 2-dehydro-3-deoy-D-gluconate.